# Cardiolipin Biosynthesis CL(i-15:0/i-18:0/19:0/a-21:0) (SMP0464992)

Organism: Homo sapiens
Category: Metabolite Pathway / Metabolic

## Description
Cardiolipin (CL) is an important component of the inner mitochondrial membrane where it constitutes about 20% of the total lipid composition. It is essential for the optimal function of numerous enzymes that are involved in mitochondrial energy metabolism (Wikipedia). Cardiolipin biosynthesis occurs mainly in the mitochondria, but there also exists an alternative synthesis route for CDP-diacylglycerol that takes place in the endoplasmic reticulum. This second route may supplement this pathway. All membrane-localized enzymes are coloured dark green in the image. First, dihydroxyacetone phosphate (or glycerone phosphate) from glycolysis is used by the cytosolic enzyme glycerol-3-phosphate dehydrogenase [NAD(+)] to synthesize sn-glycerol 3-phosphate. Second, the mitochondrial outer membrane enzyme glycerol-3-phosphate acyltransferase esterifies an acyl-group to the sn-1 position of sn-glycerol 3-phosphate to form 1-acyl-sn-glycerol 3-phosphate (lysophosphatidic acid or LPA). Third, the enzyme 1-acyl-sn-glycerol-3-phosphate acyltransferase converts LPA into phosphatidic acid (PA or 1,2-diacyl-sn-glycerol 3-phosphate) by esterifying an acyl-group to the sn-2 position of the glycerol backbone. PA is then transferred to the inner mitochondrial membrane to continue cardiolipin synthesis. Fourth, magnesium-dependent phosphatidate cytidylyltransferase catalyzes the conversion of PA into CDP-diacylglycerol. Fifth, CDP-diacylglycerol--glycerol-3-phosphate 3-phosphatidyltransferase synthesizes phosphatidylglycerophosphate (PGP). Sixth, phosphatidylglycerophosphatase and protein-tyrosine phosphatase dephosphorylates PGP to form phosphatidylglycerol (PG). Last, cardiolipin synthase catalyzes the synthesis of cardiolipin by transferring a phosphatidyl group from a second CDP-diacylglycerol to PG. It requires a divalent metal cation cofactor.

## References
PMID 16678169, PMID 21173190, PMID 18238778, PMID 16460752, PMID 24549054, PMID 7772607, PMID 14702039, PMID 17974005